Oxidative Phosphorylation in an organism or community that the file does not name
Subsystem of EcuniculiEC1 (maureencarey/paradigm), a genome-scale metabolic model of an organism or community that the file does not name. It holds 6 reactions and 8 genes.
The model file names no subsystems; reactions are grouped by the subsystem or pathway that their identifiers have in BiGG, VMH, KEGG or MetaCyc, so a group may be only a fragment of its pathway.

- H+ + NADPH + Oxidized thioredoxin → NADP+ + Reduced thioredoxin in the cytosol. Thioredoxin reductase (NADPH) (EC 1.6.4.5, 1.8.1.9), encoded by AEWD_020910-t26_1-p1. KEGG R02016; MetaNetX MNXR104766.
- Glycerol 3-phosphate + Menaquinone 8 → Dihydroxyacetone phosphate + Menaquinol 8 in the cytosol. Glycerol-3-phosphate dehydrogenase (menaquinone-8), encoded by AEWD_100790-t26_1-p1. Rhea 29225, 29223; MetaNetX MNXR99881.
- Glycerol 3-phosphate + Ubiquinone-8 → Dihydroxyacetone phosphate + Ubiquinol-8 in the cytosol. Glycerol-3-phosphate dehydrogenase (ubiquinone-8), encoded by AEWD_100790-t26_1-p1. Rhea 28752, 28751; MetaNetX MNXR99880.
- ATP [cytosol] + Calcium [extracellular space] + H2O [cytosol] → ADP [cytosol] + Calcium [cytosol] + H+ [cytosol] + Phosphate [cytosol]. Calcium transport via ABC system (EC 3.6.3.8), encoded by AEWD_020280-t26_1-p1 or AEWD_091480-t26_1-p1. Rhea 18106, 18108; MetaNetX MNXR96434.
- 2-Demethylmenaquinone 8 + Glycerol 3-phosphate → 2-Demethylmenaquinol 8 + Dihydroxyacetone phosphate in the cytosol. Glycerol-3-phosphate dehydrogenase (demethylmenaquinone-8) (EC 1.1.99.5), encoded by AEWD_100790-t26_1-p1. MetaNetX MNXR99882.
- ADP [cytosol] + 4 H+ [extracellular space] + Phosphate [cytosol] → ATP [cytosol] + H2O [cytosol] + 3 H+ [cytosol]. ATP synthase (four protons for one ATP) (EC 3.6.3.14), encoded by (AEWD_091850-t26_1-p1 and AEWD_100010-t26_1-p1 and AEWD_100960-t26_1-p1 and AEWD_111280-t26_1-p1) or (AEWD_091850-t26_1-p1 and AEWD_100010-t26_1-p1 and AEWD_100960-t26_1-p1) or (AEWD_100010-t26_1-p1 and AEWD_100960-t26_1-p1 and AEWD_111280-t26_1-p1) or (AEWD_100010-t26_1-p1 and AEWD_100960-t26_1-p1) or (AEWD_100960-t26_1-p1 and AEWD_100960-t26_1-p1) or AEWD_100960-t26_1-p1. MetaNetX MNXR96136.

Genes: AEWD_020910-t26_1-p1, AEWD_100790-t26_1-p1, AEWD_020280-t26_1-p1, AEWD_091480-t26_1-p1, AEWD_091850-t26_1-p1, AEWD_100010-t26_1-p1, AEWD_100960-t26_1-p1, AEWD_111280-t26_1-p1